ecModel_batch (SysBioChalmers/EnzymeConstrained_humanModels): Isolated (part 1 of 2)
Organism: Homo sapiens
384 reactions and 375 genes.

1. (arm) (arm_HMR_8643)
   cocaine + H2O => pmet_HMR_8643  (cytosol)
   Genes: CES3 or CES2

2. (No1) (HMR_8643No1)
   pmet_HMR_8643 [cytosol] + 4.2669e-07 prot_Q6UWW8 [extracellular] => benzoate [cytosol] + ecgonine-methyl ester [cytosol] + H+ [cytosol]
   Genes: CES3

3. (No2) (HMR_8643No2)
   pmet_HMR_8643 [cytosol] + 1.1958e-07 prot_O00748 [extracellular] => benzoate [cytosol] + ecgonine-methyl ester [cytosol] + H+ [cytosol]
   Genes: CES2

4. (No1) (HMR_8645No1)
   cocaine [endoplasmic reticulum] + H2O [endoplasmic reticulum] + 1.1958e-07 prot_O00748 [extracellular] => benzoate [endoplasmic reticulum] + ecgonine-methyl ester [endoplasmic reticulum] + H+ [endoplasmic reticulum]
   Genes: CES2

5. (arm) (arm_HMR_9474)
   hippurate + SAM => pmet_HMR_9474  (cytosol)
   Genes: COMT or LRRC51

6. (No1) (HMR_9474No1)
   0.00028058 prot_P21964 [extracellular] + pmet_HMR_9474 [cytosol] => H+ [cytosol] + O-methylhippurate [cytosol] + SAH [cytosol]
   Genes: COMT

7. (No2) (HMR_9474No2)
   0.00028058 prot_Q8WZ04 [extracellular] + pmet_HMR_9474 [cytosol] => H+ [cytosol] + O-methylhippurate [cytosol] + SAH [cytosol]
   Genes: LRRC51

8. (arm) (arm_HMR_9571)
   gamma-glutamyl-beta-cyanoalanine + H2O => pmet_HMR_9571  (extracellular)
   Genes: GGT1 or GGT7

9. (No1) (HMR_9571No1)
   2.4155e-07 prot_P19440 + pmet_HMR_9571 => glutamate + H+ + L-3-cyanoalanine  (extracellular)
   Genes: GGT1

10. (arm) (arm_HMR_9572)
   glutamate + 2 H+ + L-3-cyanoalanine => pmet_HMR_9572  (extracellular)
   Genes: GGT1 or GGT7

11. (No1) (HMR_9572No1)
   2.4155e-07 prot_P19440 + pmet_HMR_9572 => CO2 + gamma-glutamyl-3-aminopropiononitrile + H2O  (extracellular)
   Genes: GGT1

12. (No2) (HMR_9572No2)
   2.4155e-07 prot_Q9UJ14 + pmet_HMR_9572 => CO2 + gamma-glutamyl-3-aminopropiononitrile + H2O  (extracellular)
   Genes: GGT7

13. (No2) (HMR_9571No2)
   2.4155e-07 prot_Q9UJ14 + pmet_HMR_9571 => glutamate + H+ + L-3-cyanoalanine  (extracellular)
   Genes: GGT7

14. HMR_9489, EC 3.1.3.17
   [phosphorylase A] + 4 H2O => 2 [phosphorylase B] + 4 H+ + 4 Pi  (cytosol)

15. (arm) (arm_HMR_9488)
   2 [phosphorylase B] + 4 ATP => pmet_HMR_9488  (cytosol)
   Genes: PHKA2 or CALM2 or PHKG2 or CALM3 or CALM1

16. (No1) (HMR_9488No1)
   pmet_HMR_9488 [cytosol] + 1.1455e-05 prot_P46019 [extracellular] => [phosphorylase A] [cytosol] + 4 ADP [cytosol]
   Genes: PHKA2

17. (No2) (HMR_9488No2)
   pmet_HMR_9488 [cytosol] + 1.1455e-05 prot_P0DP24 [extracellular] => [phosphorylase A] [cytosol] + 4 ADP [cytosol]
   Genes: CALM2

18. (No3) (HMR_9488No3)
   pmet_HMR_9488 [cytosol] + 1.1455e-05 prot_P15735 [extracellular] => [phosphorylase A] [cytosol] + 4 ADP [cytosol]
   Genes: PHKG2

19. (No4) (HMR_9488No4)
   pmet_HMR_9488 [cytosol] + 1.1455e-05 prot_P0DP25 [extracellular] => [phosphorylase A] [cytosol] + 4 ADP [cytosol]
   Genes: CALM3

20. (No5) (HMR_9488No5)
   pmet_HMR_9488 [cytosol] + 1.1455e-05 prot_P0DP23 [extracellular] => [phosphorylase A] [cytosol] + 4 ADP [cytosol]
   Genes: CALM1

21. HMR_9494, EC 3.1.3.53
   [myosin light chain]-phosphate + H2O => m00190c + H+ + Pi  (cytosol)

22. (arm) (arm_HMR_9493)
   m00190c + ATP => pmet_HMR_9493  (cytosol)
   Genes: MYLK or OBSL1

23. (No1) (HMR_9493No1)
   pmet_HMR_9493 [cytosol] + 5.3729e-05 prot_Q15746 [extracellular] => [myosin light chain]-phosphate [cytosol] + ADP [cytosol]
   Genes: MYLK

24. (No2) (HMR_9493No2)
   pmet_HMR_9493 [cytosol] + 5.3729e-05 prot_O75147 [extracellular] => [myosin light chain]-phosphate [cytosol] + ADP [cytosol]
   Genes: OBSL1

25. (arm) (arm_HMR_9516)
   [pyruvate dehydrogenase (acetyl transferring)]-phosphate + H2O => pmet_HMR_9516  (cytosol)
   Genes: PDP1 or PDP2

26. (No1) (HMR_9516No1)
   pmet_HMR_9516 [cytosol] + 4.8309e-05 prot_Q9P0J1 [extracellular] => [pyruvate dehydrogenase (acetyl transferring)] [cytosol] + Pi [cytosol]
   Genes: PDP1

27. (arm) (arm_HMR_9517)
   [pyruvate dehydrogenase (acetyl transferring)] + ATP => pmet_HMR_9517  (cytosol)
   Genes: PDK4 or PDK2 or PDK3 or PDK1

28. (No1) (HMR_9517No1)
   8.8183e-05 prot_Q16654 [extracellular] + pmet_HMR_9517 [cytosol] => [pyruvate dehydrogenase (acetyl transferring)]-phosphate [cytosol] + ADP [cytosol] + H+ [cytosol]
   Genes: PDK4

29. (No2) (HMR_9517No2)
   pmet_HMR_9517 [cytosol] + 8.8183e-05 prot_Q15119 [extracellular] => [pyruvate dehydrogenase (acetyl transferring)]-phosphate [cytosol] + ADP [cytosol] + H+ [cytosol]
   Genes: PDK2

30. (No3) (HMR_9517No3)
   pmet_HMR_9517 [cytosol] + 8.8183e-05 prot_Q15120 [extracellular] => [pyruvate dehydrogenase (acetyl transferring)]-phosphate [cytosol] + ADP [cytosol] + H+ [cytosol]
   Genes: PDK3

31. (No4) (HMR_9517No4)
   pmet_HMR_9517 [cytosol] + 8.8183e-05 prot_Q15118 [extracellular] => [pyruvate dehydrogenase (acetyl transferring)]-phosphate [cytosol] + ADP [cytosol] + H+ [cytosol]
   Genes: PDK1

32. (No2) (HMR_9516No2)
   pmet_HMR_9516 [cytosol] + 4.8309e-05 prot_Q9P2J9 [extracellular] => [pyruvate dehydrogenase (acetyl transferring)] [cytosol] + Pi [cytosol]
   Genes: PDP2

33. (No1) (HMR_9801No1)
   GTP [cytosol] + L-hydroxylysine [cytosol] + 0.00019984 prot_A2RU49 [extracellular] => GDP [cytosol] + 5-Phosphonooxy-L-lysine [cytosol]
   Genes: HYKK

34. (No1) (HMR_9807No1)
   H2O [cytosol] + 5-Phosphonooxy-L-lysine [cytosol] + 0.0086806 prot_Q8IUZ5 [extracellular] => 2-aminoadipate 6-semialdehyde [cytosol] + H+ [cytosol] + NH3 [cytosol] + Pi [cytosol]
   Genes: PHYKPL

35. (reversible) (No1) (HMR_9801_REVNo1)
   GDP [cytosol] + 5-Phosphonooxy-L-lysine [cytosol] + 2.5253e-06 prot_A2RU49 [extracellular] => GTP [cytosol] + L-hydroxylysine [cytosol]
   Genes: HYKK

36. (arm) (arm_HMR_9577)
   [protein] + ATP => pmet_HMR_9577  (cytosol)
   Genes: (TGFBR1 and TGFBR2) or (IKBKB and CHUK) or (CSNK2A2 and CSNK2A1) or (CDK8 and CDK19) or (RAF1 and BRAF) or CAMKK1 or MAP3K14 or MAP3K9 or MARK4 or CDKL5 or CAMK1G or CDK11A or DYRK4 or MAP4K3 or MAP4K5 or CLK1 or PRKCH or VRK2 or MAP2K3 or DAPK2 or TRIO or MAPK9 or EIF2AK2 or CDK14 or RIOK2 or CDK17 or WNK1 or HIPK2 or PKN2 or MAP2K4 or SLK or CDK13 or ROCK1 or MAST4 or MAPK6 or CSNK2A2 or MAP4K4 or RPS6KA2 or PRKACA or RPS6KA6 or SPEG or MARK2 or STK10 or MAP3K13 or NUAK1 or MARK3 or MAP2K7 or PAK3 or ARAF or MKNK1 or MOK or STK17B or ULK2 or MAP3K4 or MAST2 or EIF2AK1 or NLK or AURKA or MAPKAPK5 or IRAK3 or MAP3K20 or MAP3K1 or SRPK1 or CDC7 or MAST3 or MKNK2 or MAPK1 or CDKL1 or VRK1 or RPS6KA5 or STK4 or CSNK2A1 or RIOK3 or PIM2 or CDK16 or STK24 or MAPK3 or SGK3 or RIPK2 or STK3 or DMPK or VRK3 or DYRK1B or AKT2 or PRKD2 or MAST1 or CDK6 or PRKAG2 or LIMK1 or TESK1 or MAPK8 or BMPR1A or MAP3K8 or RPS6KB1 or PRKAR1A or HIPK3 or CAMKK2 or MAPK14 or STK38 or CILK1 or PRP4K or TTK or CERT1 or CLK4 or CSNK1A1 or PRKAR2A or NEK11 or MAPKAPK3 or ACVR2B or NEK4 or ACVR1 or STK16 or PASK or STK25 or PRKD3 or AAK1 or AKT3 or CDK18 or NEK2 or RPS6KA1 or STK11 or SGK1 or NEK6 or NEK9 or MASTL or CIT or PKN1 or CDK2 or RIOK1 or GTF2F1 or STK35 or WNK4 or MAP2K2 or DYRK2 or PKMYT1 or EIF2AK4 or PRKCSH or STK33 or PAK4 or MAP3K10 or LATS1 or PRKAB2 or PRKAA1 or DSTYK or DCLK1 or CSNK1G2 or CDK7 or IRAK2 or CAMK1 or ROCK2 or STK26 or TAOK3 or SRPK2 or MAP3K7 or CDK4 or ACVR1B or NEK3 or RPS6KC1 or CDK9 or PIM1 or RIPK1 or NEK1 or MAP2K5 or ENSG00000137843 or CDK15 or BMP2K or CDKL2 or MAP3K12 or TSSK4 or ULK3 or PDPK1 or MINK1 or CSNK1D or AKT1 or PLK4 or MAP3K6 or PRKACB or DYRK3 or MAP3K21 or CDC42BPA or CAMK2D or PLK2 or TLK2 or CASK or TAF1 or CAMK2G or PAK1 or ATM or CHEK1 or TAOK2 or LATS2 or CSNK1G3 or NEK7 or UHMK1 or CAMK4 or PRKCA or LRRK1 or TNIK or CDK20 or MAPK13 or BUB1B or SMG1 or DYRK1A or PINK1 or PSKH1 or KALRN or PKN3 or BRSK1 or TAOK1 or SIK3 or NEK8 or RPS6KA4 or MAPKAPK2 or HIPK1 or STK36 or NUAK2 or PRKCI or SNRK or PRKCD or STK17A or CDK5 or FASTK or MELK or STK32C or ILK or WEE1 or MAPK7 or PLK1 or CDK12 or DAPK3 or ULK4 or MAP4K2 or PBK or MLKL or MAP2K1 or CSNK1G1 or STK32A or BUB1 or MAP3K2 or SIK2 or CDK1 or DCLK2 or PRKCE or CDC42BPG or EIF2AK3 or TP53RK or OXSR1 or MAP3K11 or PLK3 or ATR or RPS6KB2 or CLK2 or ULK1 or RPS6KA3 or TSSK6 or ERN1 or GAK or AURKB or CLK3 or PAK2 or LIMK2 or CAMK1D or RIPK4 or TBK1 or CHEK2 or PRKX or IRAK1 or CDK10 or MAPK11 or BCR or MAPK12 or PRKAR1B or STK31 or PIK3R4 or MAP3K5 or IRAK4 or PIM3 or TLK1 or STK39 or CDC42BPB or MAP3K3 or BMPR2 or WHR1 or CSNK2B or STK38L or CSNK1E or CDK11B or CDK3 or PRKDC or IKBKE

37. (No1) (HMR_9577No1)
   pmet_HMR_9577 [cytosol] + 2.8058e-05 prot_P36897 [extracellular] + 2.8058e-05 prot_P37173 [extracellular] => ADP [cytosol] + phosphoprotein [cytosol]
   Genes: TGFBR1 and TGFBR2

38. (arm) (arm_HMR_9578)
   H2O + phosphoprotein => pmet_HMR_9578  (cytosol)
   Genes: (PPP3CA and PPP3R1) or (PPP2R1A and PPP2CA) or (PPP2CB and PPP2R1A and PPP2R2A) or PPP5C or PHLPP2 or CTDP1 or PPP2R3A or DUSP12 or PHLPP1 or SSH1 or PPM1F or CDKN3 or PPM1A or PPP3CB or DUSP3 or PTPMT1 or DUSP16 or DUSP22 or PPM1G or PPP6C or PPP1R3C or DUSP1 or DUSP4 or PPP3CC or RPAP2 or STYXL1 or ILKAP or PPP2R1B or PPM1B or DUSP5 or DUSP6 or SSH2 or DUSP10 or DUSP11 or CTDSP1 or CTDSPL or PPP4C or PPP2R2B or DUSP2 or DUSP23 or SSU72 or PPM1K or DUSP7 or PPM1M or UBLCP1 or DUSP18 or ENSG00000167393 or PPM1D or PPP1CA or SSH3 or CTDSP2 or PPP1R2 or DUSP8 or PPP1CC or DUSP28 or PPP1CB or PGAM5 or DUSP14

39. (No1) (HMR_9578No1)
   pmet_HMR_9578 [cytosol] + 1.634e-06 prot_P63098 [extracellular] + 1.634e-06 prot_Q08209 [extracellular] => [protein] [cytosol] + H+ [cytosol] + Pi [cytosol]
   Genes: PPP3CA and PPP3R1

40. (No2) (HMR_9578No2)
   pmet_HMR_9578 [cytosol] + 1.634e-06 prot_P30153 [extracellular] + 1.634e-06 prot_P67775 [extracellular] => [protein] [cytosol] + H+ [cytosol] + Pi [cytosol]
   Genes: PPP2R1A and PPP2CA

41. (No3) (HMR_9578No3)
   pmet_HMR_9578 [cytosol] + 1.634e-06 prot_P30153 [extracellular] + 1.634e-06 prot_P62714 [extracellular] + 1.634e-06 prot_P63151 [extracellular] => [protein] [cytosol] + H+ [cytosol] + Pi [cytosol]
   Genes: PPP2CB and PPP2R1A and PPP2R2A

42. (No4) (HMR_9578No4)
   pmet_HMR_9578 [cytosol] + 1.634e-06 prot_P53041 [extracellular] => [protein] [cytosol] + H+ [cytosol] + Pi [cytosol]
   Genes: PPP5C

43. (No5) (HMR_9578No5)
   pmet_HMR_9578 [cytosol] + 1.634e-06 prot_Q6ZVD8 [extracellular] => [protein] [cytosol] + H+ [cytosol] + Pi [cytosol]
   Genes: PHLPP2

44. (No6) (HMR_9578No6)
   pmet_HMR_9578 [cytosol] + 1.634e-06 prot_Q9Y5B0 [extracellular] => [protein] [cytosol] + H+ [cytosol] + Pi [cytosol]
   Genes: CTDP1

45. (No7) (HMR_9578No7)
   pmet_HMR_9578 [cytosol] + 2.8607e-07 prot_Q06190 [extracellular] => [protein] [cytosol] + H+ [cytosol] + Pi [cytosol]
   Genes: PPP2R3A

46. (No8) (HMR_9578No8)
   1.0767e-06 prot_Q9UNI6 [extracellular] + pmet_HMR_9578 [cytosol] => [protein] [cytosol] + H+ [cytosol] + Pi [cytosol]
   Genes: DUSP12

47. (No9) (HMR_9578No9)
   pmet_HMR_9578 [cytosol] + 1.634e-06 prot_O60346 [extracellular] => [protein] [cytosol] + H+ [cytosol] + Pi [cytosol]
   Genes: PHLPP1

48. (No10) (HMR_9578No10)
   1.0767e-06 prot_Q8WYL5 [extracellular] + pmet_HMR_9578 [cytosol] => [protein] [cytosol] + H+ [cytosol] + Pi [cytosol]
   Genes: SSH1

49. (No11) (HMR_9578No11)
   pmet_HMR_9578 [cytosol] + 1.634e-06 prot_P49593 [extracellular] => [protein] [cytosol] + H+ [cytosol] + Pi [cytosol]
   Genes: PPM1F

50. (No12) (HMR_9578No12)
   1.0767e-06 prot_Q16667 [extracellular] + pmet_HMR_9578 [cytosol] => [protein] [cytosol] + H+ [cytosol] + Pi [cytosol]
   Genes: CDKN3

51. (No13) (HMR_9578No13)
   pmet_HMR_9578 [cytosol] + 1.634e-06 prot_P35813 [extracellular] => [protein] [cytosol] + H+ [cytosol] + Pi [cytosol]
   Genes: PPM1A

52. (No14) (HMR_9578No14)
   pmet_HMR_9578 [cytosol] + 1.634e-06 prot_P16298 [extracellular] => [protein] [cytosol] + H+ [cytosol] + Pi [cytosol]
   Genes: PPP3CB

53. (No15) (HMR_9578No15)
   1.0767e-06 prot_P51452 [extracellular] + pmet_HMR_9578 [cytosol] => [protein] [cytosol] + H+ [cytosol] + Pi [cytosol]
   Genes: DUSP3

54. (No16) (HMR_9578No16)
   1.0767e-06 prot_Q8WUK0 [extracellular] + pmet_HMR_9578 [cytosol] => [protein] [cytosol] + H+ [cytosol] + Pi [cytosol]
   Genes: PTPMT1

55. (No17) (HMR_9578No17)
   1.0767e-06 prot_Q9BY84 [extracellular] + pmet_HMR_9578 [cytosol] => [protein] [cytosol] + H+ [cytosol] + Pi [cytosol]
   Genes: DUSP16

56. (No18) (HMR_9578No18)
   1.0767e-06 prot_Q9NRW4 [extracellular] + pmet_HMR_9578 [cytosol] => [protein] [cytosol] + H+ [cytosol] + Pi [cytosol]
   Genes: DUSP22

57. (No19) (HMR_9578No19)
   pmet_HMR_9578 [cytosol] + 1.634e-06 prot_O15355 [extracellular] => [protein] [cytosol] + H+ [cytosol] + Pi [cytosol]
   Genes: PPM1G

58. (No20) (HMR_9578No20)
   pmet_HMR_9578 [cytosol] + 1.634e-06 prot_O00743 [extracellular] => [protein] [cytosol] + H+ [cytosol] + Pi [cytosol]
   Genes: PPP6C

59. (No21) (HMR_9578No21)
   2.8607e-07 prot_Q9UQK1 [extracellular] + pmet_HMR_9578 [cytosol] => [protein] [cytosol] + H+ [cytosol] + Pi [cytosol]
   Genes: PPP1R3C

60. (No22) (HMR_9578No22)
   1.0767e-06 prot_P28562 [extracellular] + pmet_HMR_9578 [cytosol] => [protein] [cytosol] + H+ [cytosol] + Pi [cytosol]
   Genes: DUSP1

61. (No23) (HMR_9578No23)
   1.0767e-06 prot_Q13115 [extracellular] + pmet_HMR_9578 [cytosol] => [protein] [cytosol] + H+ [cytosol] + Pi [cytosol]
   Genes: DUSP4

62. (No24) (HMR_9578No24)
   pmet_HMR_9578 [cytosol] + 1.634e-06 prot_P48454 [extracellular] => [protein] [cytosol] + H+ [cytosol] + Pi [cytosol]
   Genes: PPP3CC

63. (No25) (HMR_9578No25)
   pmet_HMR_9578 [cytosol] + 1.634e-06 prot_Q8IXW5 [extracellular] => [protein] [cytosol] + H+ [cytosol] + Pi [cytosol]
   Genes: RPAP2

64. (No26) (HMR_9578No26)
   2.8607e-07 prot_Q9Y6J8 [extracellular] + pmet_HMR_9578 [cytosol] => [protein] [cytosol] + H+ [cytosol] + Pi [cytosol]
   Genes: STYXL1

65. (No27) (HMR_9578No27)
   pmet_HMR_9578 [cytosol] + 1.634e-06 prot_Q9H0C8 [extracellular] => [protein] [cytosol] + H+ [cytosol] + Pi [cytosol]
   Genes: ILKAP

66. (No28) (HMR_9578No28)
   pmet_HMR_9578 [cytosol] + 2.8607e-07 prot_P30154 [extracellular] => [protein] [cytosol] + H+ [cytosol] + Pi [cytosol]
   Genes: PPP2R1B

67. (No29) (HMR_9578No29)
   pmet_HMR_9578 [cytosol] + 1.634e-06 prot_O75688 [extracellular] => [protein] [cytosol] + H+ [cytosol] + Pi [cytosol]
   Genes: PPM1B

68. (No30) (HMR_9578No30)
   1.0767e-06 prot_Q16690 [extracellular] + pmet_HMR_9578 [cytosol] => [protein] [cytosol] + H+ [cytosol] + Pi [cytosol]
   Genes: DUSP5

69. (No31) (HMR_9578No31)
   1.0767e-06 prot_Q16828 [extracellular] + pmet_HMR_9578 [cytosol] => [protein] [cytosol] + H+ [cytosol] + Pi [cytosol]
   Genes: DUSP6

70. (No32) (HMR_9578No32)
   1.0767e-06 prot_Q76I76 [extracellular] + pmet_HMR_9578 [cytosol] => [protein] [cytosol] + H+ [cytosol] + Pi [cytosol]
   Genes: SSH2

71. (No33) (HMR_9578No33)
   1.0767e-06 prot_Q9Y6W6 [extracellular] + pmet_HMR_9578 [cytosol] => [protein] [cytosol] + H+ [cytosol] + Pi [cytosol]
   Genes: DUSP10

72. (No34) (HMR_9578No34)
   2.8607e-07 prot_O75319 [extracellular] + pmet_HMR_9578 [cytosol] => [protein] [cytosol] + H+ [cytosol] + Pi [cytosol]
   Genes: DUSP11

73. (No35) (HMR_9578No35)
   pmet_HMR_9578 [cytosol] + 1.634e-06 prot_Q9GZU7 [extracellular] => [protein] [cytosol] + H+ [cytosol] + Pi [cytosol]
   Genes: CTDSP1

74. (No36) (HMR_9578No36)
   pmet_HMR_9578 [cytosol] + 1.634e-06 prot_O15194 [extracellular] => [protein] [cytosol] + H+ [cytosol] + Pi [cytosol]
   Genes: CTDSPL

75. (No37) (HMR_9578No37)
   pmet_HMR_9578 [cytosol] + 1.634e-06 prot_P60510 [extracellular] => [protein] [cytosol] + H+ [cytosol] + Pi [cytosol]
   Genes: PPP4C

76. (No38) (HMR_9578No38)
   pmet_HMR_9578 [cytosol] + 2.8607e-07 prot_Q00005 [extracellular] => [protein] [cytosol] + H+ [cytosol] + Pi [cytosol]
   Genes: PPP2R2B

77. (No39) (HMR_9578No39)
   1.0767e-06 prot_Q05923 [extracellular] + pmet_HMR_9578 [cytosol] => [protein] [cytosol] + H+ [cytosol] + Pi [cytosol]
   Genes: DUSP2

78. (No40) (HMR_9578No40)
   1.0767e-06 prot_Q9BVJ7 [extracellular] + pmet_HMR_9578 [cytosol] => [protein] [cytosol] + H+ [cytosol] + Pi [cytosol]
   Genes: DUSP23

79. (No41) (HMR_9578No41)
   pmet_HMR_9578 [cytosol] + 1.634e-06 prot_Q9NP77 [extracellular] => [protein] [cytosol] + H+ [cytosol] + Pi [cytosol]
   Genes: SSU72

80. (No42) (HMR_9578No42)
   pmet_HMR_9578 [cytosol] + 1.634e-06 prot_Q8N3J5 [extracellular] => [protein] [cytosol] + H+ [cytosol] + Pi [cytosol]
   Genes: PPM1K

81. (No43) (HMR_9578No43)
   1.0767e-06 prot_Q16829 [extracellular] + pmet_HMR_9578 [cytosol] => [protein] [cytosol] + H+ [cytosol] + Pi [cytosol]
   Genes: DUSP7

82. (No44) (HMR_9578No44)
   pmet_HMR_9578 [cytosol] + 1.634e-06 prot_Q96MI6 [extracellular] => [protein] [cytosol] + H+ [cytosol] + Pi [cytosol]
   Genes: PPM1M

83. (No45) (HMR_9578No45)
   pmet_HMR_9578 [cytosol] + 1.634e-06 prot_Q8WVY7 [extracellular] => [protein] [cytosol] + H+ [cytosol] + Pi [cytosol]
   Genes: UBLCP1

84. (No46) (HMR_9578No46)
   1.0767e-06 prot_Q8NEJ0 [extracellular] + pmet_HMR_9578 [cytosol] => [protein] [cytosol] + H+ [cytosol] + Pi [cytosol]
   Genes: DUSP18

85. (No47) (HMR_9578No47)
   pmet_HMR_9578 [cytosol] + 2.8607e-07 prot_Q9Y5P8 [extracellular] => [protein] [cytosol] + H+ [cytosol] + Pi [cytosol]
   Genes: ENSG00000167393

86. (No48) (HMR_9578No48)
   pmet_HMR_9578 [cytosol] + 1.634e-06 prot_O15297 [extracellular] => [protein] [cytosol] + H+ [cytosol] + Pi [cytosol]
   Genes: PPM1D

87. (No49) (HMR_9578No49)
   pmet_HMR_9578 [cytosol] + 1.634e-06 prot_P62136 [extracellular] => [protein] [cytosol] + H+ [cytosol] + Pi [cytosol]
   Genes: PPP1CA

88. (No50) (HMR_9578No50)
   1.0767e-06 prot_Q8TE77 [extracellular] + pmet_HMR_9578 [cytosol] => [protein] [cytosol] + H+ [cytosol] + Pi [cytosol]
   Genes: SSH3

89. (No2) (HMR_9577No2)
   pmet_HMR_9577 [cytosol] + 2.8058e-05 prot_O14920 [extracellular] + 2.8058e-05 prot_O15111 [extracellular] => ADP [cytosol] + phosphoprotein [cytosol]
   Genes: IKBKB and CHUK

90. (No3) (HMR_9577No3)
   pmet_HMR_9577 [cytosol] + 1.7361 prot_P19784 [extracellular] + 1.7361 prot_P68400 [extracellular] => ADP [cytosol] + phosphoprotein [cytosol]
   Genes: CSNK2A2 and CSNK2A1

91. (No4) (HMR_9577No4)
   pmet_HMR_9577 [cytosol] + 0.00099206 prot_P49336 [extracellular] + 0.00099206 prot_Q9BWU1 [extracellular] => ADP [cytosol] + phosphoprotein [cytosol]
   Genes: CDK8 and CDK19

92. (No5) (HMR_9577No5)
   pmet_HMR_9577 [cytosol] + 1.7361 prot_P04049 [extracellular] + 1.7361 prot_P15056 [extracellular] => ADP [cytosol] + phosphoprotein [cytosol]
   Genes: RAF1 and BRAF

93. (No6) (HMR_9577No6)
   pmet_HMR_9577 [cytosol] + 2.8058e-05 prot_Q8N5S9 [extracellular] => ADP [cytosol] + phosphoprotein [cytosol]
   Genes: CAMKK1

94. (No7) (HMR_9577No7)
   pmet_HMR_9577 [cytosol] + 0.0010684 prot_Q99558 [extracellular] => ADP [cytosol] + phosphoprotein [cytosol]
   Genes: MAP3K14

95. (No8) (HMR_9577No8)
   pmet_HMR_9577 [cytosol] + 0.0010684 prot_P80192 [extracellular] => ADP [cytosol] + phosphoprotein [cytosol]
   Genes: MAP3K9

96. (No9) (HMR_9577No9)
   pmet_HMR_9577 [cytosol] + 1.7361 prot_Q96L34 [extracellular] => ADP [cytosol] + phosphoprotein [cytosol]
   Genes: MARK4

97. (No10) (HMR_9577No10)
   pmet_HMR_9577 [cytosol] + 0.00099206 prot_O76039 [extracellular] => ADP [cytosol] + phosphoprotein [cytosol]
   Genes: CDKL5

98. (No11) (HMR_9577No11)
   pmet_HMR_9577 [cytosol] + 2.8058e-05 prot_Q96NX5 [extracellular] => ADP [cytosol] + phosphoprotein [cytosol]
   Genes: CAMK1G

99. (No12) (HMR_9577No12)
   pmet_HMR_9577 [cytosol] + 0.00099206 prot_Q9UQ88 [extracellular] => ADP [cytosol] + phosphoprotein [cytosol]
   Genes: CDK11A

100. (No13) (HMR_9577No13)
   5.291e-05 prot_Q9NR20 [extracellular] + pmet_HMR_9577 [cytosol] => ADP [cytosol] + phosphoprotein [cytosol]
   Genes: DYRK4

101. (No14) (HMR_9577No14)
   pmet_HMR_9577 [cytosol] + 1.7361 prot_Q8IVH8 [extracellular] => ADP [cytosol] + phosphoprotein [cytosol]
   Genes: MAP4K3

102. (No15) (HMR_9577No15)
   pmet_HMR_9577 [cytosol] + 1.7361 prot_Q9Y4K4 [extracellular] => ADP [cytosol] + phosphoprotein [cytosol]
   Genes: MAP4K5

103. (No16) (HMR_9577No16)
   5.291e-05 prot_P49759 [extracellular] + pmet_HMR_9577 [cytosol] => ADP [cytosol] + phosphoprotein [cytosol]
   Genes: CLK1

104. (No17) (HMR_9577No17)
   pmet_HMR_9577 [cytosol] + 2.8058e-05 prot_P24723 [extracellular] => ADP [cytosol] + phosphoprotein [cytosol]
   Genes: PRKCH

105. (No18) (HMR_9577No18)
   pmet_HMR_9577 [cytosol] + 1.7361 prot_Q86Y07 [extracellular] => ADP [cytosol] + phosphoprotein [cytosol]
   Genes: VRK2

106. (No19) (HMR_9577No19)
   0.003268 prot_P46734 [extracellular] + pmet_HMR_9577 [cytosol] => ADP [cytosol] + phosphoprotein [cytosol]
   Genes: MAP2K3

107. (No20) (HMR_9577No20)
   pmet_HMR_9577 [cytosol] + 1.7361 prot_Q9UIK4 [extracellular] => ADP [cytosol] + phosphoprotein [cytosol]
   Genes: DAPK2

108. (No21) (HMR_9577No21)
   pmet_HMR_9577 [cytosol] + 1.7361 prot_O75962 [extracellular] => ADP [cytosol] + phosphoprotein [cytosol]
   Genes: TRIO

109. (No22) (HMR_9577No22)
   pmet_HMR_9577 [cytosol] + 0.00028345 prot_P45984 [extracellular] => ADP [cytosol] + phosphoprotein [cytosol]
   Genes: MAPK9

110. (No23) (HMR_9577No23)
   pmet_HMR_9577 [cytosol] + 5.0505e-06 prot_P19525 [extracellular] => ADP [cytosol] + phosphoprotein [cytosol]
   Genes: EIF2AK2

111. (No24) (HMR_9577No24)
   pmet_HMR_9577 [cytosol] + 0.00099206 prot_O94921 [extracellular] => ADP [cytosol] + phosphoprotein [cytosol]
   Genes: CDK14

112. (No25) (HMR_9577No25)
   pmet_HMR_9577 [cytosol] + 1.7361 prot_Q9BVS4 [extracellular] => ADP [cytosol] + phosphoprotein [cytosol]
   Genes: RIOK2

113. (No26) (HMR_9577No26)
   pmet_HMR_9577 [cytosol] + 0.00099206 prot_Q00537 [extracellular] => ADP [cytosol] + phosphoprotein [cytosol]
   Genes: CDK17

114. (No27) (HMR_9577No27)
   pmet_HMR_9577 [cytosol] + 1.7361 prot_Q9H4A3 [extracellular] => ADP [cytosol] + phosphoprotein [cytosol]
   Genes: WNK1

115. (No28) (HMR_9577No28)
   pmet_HMR_9577 [cytosol] + 1.7361 prot_Q9H2X6 [extracellular] => ADP [cytosol] + phosphoprotein [cytosol]
   Genes: HIPK2

116. (No29) (HMR_9577No29)
   pmet_HMR_9577 [cytosol] + 2.8058e-05 prot_Q16513 [extracellular] => ADP [cytosol] + phosphoprotein [cytosol]
   Genes: PKN2

117. (No30) (HMR_9577No30)
   0.003268 prot_P45985 [extracellular] + pmet_HMR_9577 [cytosol] => ADP [cytosol] + phosphoprotein [cytosol]
   Genes: MAP2K4

118. (No31) (HMR_9577No31)
   pmet_HMR_9577 [cytosol] + 1.7361 prot_Q9H2G2 [extracellular] => ADP [cytosol] + phosphoprotein [cytosol]
   Genes: SLK

119. (No32) (HMR_9577No32)
   pmet_HMR_9577 [cytosol] + 0.00099206 prot_Q14004 [extracellular] => ADP [cytosol] + phosphoprotein [cytosol]
   Genes: CDK13

120. (No33) (HMR_9577No33)
   pmet_HMR_9577 [cytosol] + 1.7361 prot_Q13464 [extracellular] => ADP [cytosol] + phosphoprotein [cytosol]
   Genes: ROCK1

121. (No34) (HMR_9577No34)
   pmet_HMR_9577 [cytosol] + 1.7361 prot_O15021 [extracellular] => ADP [cytosol] + phosphoprotein [cytosol]
   Genes: MAST4

122. (No35) (HMR_9577No35)
   pmet_HMR_9577 [cytosol] + 0.00028345 prot_Q16659 [extracellular] => ADP [cytosol] + phosphoprotein [cytosol]
   Genes: MAPK6

123. (No36) (HMR_9577No36)
   pmet_HMR_9577 [cytosol] + 1.7361 prot_P19784 [extracellular] => ADP [cytosol] + phosphoprotein [cytosol]
   Genes: CSNK2A2

124. (No37) (HMR_9577No37)
   pmet_HMR_9577 [cytosol] + 1.7361 prot_O95819 [extracellular] => ADP [cytosol] + phosphoprotein [cytosol]
   Genes: MAP4K4

125. (No38) (HMR_9577No38)
   pmet_HMR_9577 [cytosol] + 1.7361 prot_Q15349 [extracellular] => ADP [cytosol] + phosphoprotein [cytosol]
   Genes: RPS6KA2

126. (No39) (HMR_9577No39)
   pmet_HMR_9577 [cytosol] + 1.4172e-05 prot_P17612 [extracellular] => ADP [cytosol] + phosphoprotein [cytosol]
   Genes: PRKACA

127. (No40) (HMR_9577No40)
   pmet_HMR_9577 [cytosol] + 1.7361 prot_Q9UK32 [extracellular] => ADP [cytosol] + phosphoprotein [cytosol]
   Genes: RPS6KA6

128. (No41) (HMR_9577No41)
   pmet_HMR_9577 [cytosol] + 1.7361 prot_Q15772 [extracellular] => ADP [cytosol] + phosphoprotein [cytosol]
   Genes: SPEG

129. (No42) (HMR_9577No42)
   pmet_HMR_9577 [cytosol] + 1.7361 prot_Q7KZI7 [extracellular] => ADP [cytosol] + phosphoprotein [cytosol]
   Genes: MARK2

130. (No43) (HMR_9577No43)
   pmet_HMR_9577 [cytosol] + 1.7361 prot_O94804 [extracellular] => ADP [cytosol] + phosphoprotein [cytosol]
   Genes: STK10

131. (No44) (HMR_9577No44)
   pmet_HMR_9577 [cytosol] + 0.0010684 prot_O43283 [extracellular] => ADP [cytosol] + phosphoprotein [cytosol]
   Genes: MAP3K13

132. (No45) (HMR_9577No45)
   pmet_HMR_9577 [cytosol] + 1.7361 prot_O60285 [extracellular] => ADP [cytosol] + phosphoprotein [cytosol]
   Genes: NUAK1

133. (No46) (HMR_9577No46)
   pmet_HMR_9577 [cytosol] + 1.7361 prot_P27448 [extracellular] => ADP [cytosol] + phosphoprotein [cytosol]
   Genes: MARK3

134. (No47) (HMR_9577No47)
   0.003268 prot_O14733 [extracellular] + pmet_HMR_9577 [cytosol] => ADP [cytosol] + phosphoprotein [cytosol]
   Genes: MAP2K7

135. (No48) (HMR_9577No48)
   pmet_HMR_9577 [cytosol] + 1.7361 prot_O75914 [extracellular] => ADP [cytosol] + phosphoprotein [cytosol]
   Genes: PAK3

136. (No49) (HMR_9577No49)
   pmet_HMR_9577 [cytosol] + 1.7361 prot_P10398 [extracellular] => ADP [cytosol] + phosphoprotein [cytosol]
   Genes: ARAF

137. (No50) (HMR_9577No50)
   pmet_HMR_9577 [cytosol] + 1.7361 prot_Q9BUB5 [extracellular] => ADP [cytosol] + phosphoprotein [cytosol]
   Genes: MKNK1

138. (No51) (HMR_9577No51)
   pmet_HMR_9577 [cytosol] + 0.00099206 prot_Q9UQ07 [extracellular] => ADP [cytosol] + phosphoprotein [cytosol]
   Genes: MOK

139. (No52) (HMR_9577No52)
   pmet_HMR_9577 [cytosol] + 1.7361 prot_O94768 [extracellular] => ADP [cytosol] + phosphoprotein [cytosol]
   Genes: STK17B

140. (No53) (HMR_9577No53)
   pmet_HMR_9577 [cytosol] + 1.7361 prot_Q8IYT8 [extracellular] => ADP [cytosol] + phosphoprotein [cytosol]
   Genes: ULK2

141. (No54) (HMR_9577No54)
   pmet_HMR_9577 [cytosol] + 0.0010684 prot_Q9Y6R4 [extracellular] => ADP [cytosol] + phosphoprotein [cytosol]
   Genes: MAP3K4

142. (No55) (HMR_9577No55)
   pmet_HMR_9577 [cytosol] + 1.7361 prot_Q6P0Q8 [extracellular] => ADP [cytosol] + phosphoprotein [cytosol]
   Genes: MAST2

143. (No56) (HMR_9577No56)
   pmet_HMR_9577 [cytosol] + 1.7361 prot_Q9BQI3 [extracellular] => ADP [cytosol] + phosphoprotein [cytosol]
   Genes: EIF2AK1

144. (No57) (HMR_9577No57)
   pmet_HMR_9577 [cytosol] + 0.00028345 prot_Q9UBE8 [extracellular] => ADP [cytosol] + phosphoprotein [cytosol]
   Genes: NLK

145. (No58) (HMR_9577No58)
   pmet_HMR_9577 [cytosol] + 1.7361 prot_O14965 [extracellular] => ADP [cytosol] + phosphoprotein [cytosol]
   Genes: AURKA

146. (No59) (HMR_9577No59)
   pmet_HMR_9577 [cytosol] + 1.7361 prot_Q8IW41 [extracellular] => ADP [cytosol] + phosphoprotein [cytosol]
   Genes: MAPKAPK5

147. (No60) (HMR_9577No60)
   pmet_HMR_9577 [cytosol] + 1.7361 prot_Q9Y616 [extracellular] => ADP [cytosol] + phosphoprotein [cytosol]
   Genes: IRAK3

148. (No61) (HMR_9577No61)
   pmet_HMR_9577 [cytosol] + 0.0010684 prot_Q9NYL2 [extracellular] => ADP [cytosol] + phosphoprotein [cytosol]
   Genes: MAP3K20

149. (No62) (HMR_9577No62)
   pmet_HMR_9577 [cytosol] + 0.0010684 prot_Q13233 [extracellular] => ADP [cytosol] + phosphoprotein [cytosol]
   Genes: MAP3K1

150. (No63) (HMR_9577No63)
   pmet_HMR_9577 [cytosol] + 1.7361 prot_Q96SB4 [extracellular] => ADP [cytosol] + phosphoprotein [cytosol]
   Genes: SRPK1

151. (No64) (HMR_9577No64)
   pmet_HMR_9577 [cytosol] + 1.7361 prot_O00311 [extracellular] => ADP [cytosol] + phosphoprotein [cytosol]
   Genes: CDC7

152. (No65) (HMR_9577No65)
   pmet_HMR_9577 [cytosol] + 1.7361 prot_O60307 [extracellular] => ADP [cytosol] + phosphoprotein [cytosol]
   Genes: MAST3

153. (No66) (HMR_9577No66)
   pmet_HMR_9577 [cytosol] + 1.7361 prot_Q9HBH9 [extracellular] => ADP [cytosol] + phosphoprotein [cytosol]
   Genes: MKNK2

154. (No67) (HMR_9577No67)
   pmet_HMR_9577 [cytosol] + 0.00028345 prot_P28482 [extracellular] => ADP [cytosol] + phosphoprotein [cytosol]
   Genes: MAPK1

155. (No68) (HMR_9577No68)
   pmet_HMR_9577 [cytosol] + 0.00099206 prot_Q00532 [extracellular] => ADP [cytosol] + phosphoprotein [cytosol]
   Genes: CDKL1

156. (No69) (HMR_9577No69)
   pmet_HMR_9577 [cytosol] + 1.7361 prot_Q99986 [extracellular] => ADP [cytosol] + phosphoprotein [cytosol]
   Genes: VRK1

157. (No70) (HMR_9577No70)
   pmet_HMR_9577 [cytosol] + 1.7361 prot_O75582 [extracellular] => ADP [cytosol] + phosphoprotein [cytosol]
   Genes: RPS6KA5

158. (No71) (HMR_9577No71)
   pmet_HMR_9577 [cytosol] + 1.7361 prot_Q13043 [extracellular] => ADP [cytosol] + phosphoprotein [cytosol]
   Genes: STK4

159. (No72) (HMR_9577No72)
   pmet_HMR_9577 [cytosol] + 1.7361 prot_P68400 [extracellular] => ADP [cytosol] + phosphoprotein [cytosol]
   Genes: CSNK2A1

160. (No73) (HMR_9577No73)
   pmet_HMR_9577 [cytosol] + 1.7361 prot_O14730 [extracellular] => ADP [cytosol] + phosphoprotein [cytosol]
   Genes: RIOK3

161. (No74) (HMR_9577No74)
   pmet_HMR_9577 [cytosol] + 1.7361 prot_Q9P1W9 [extracellular] => ADP [cytosol] + phosphoprotein [cytosol]
   Genes: PIM2

162. (No75) (HMR_9577No75)
   pmet_HMR_9577 [cytosol] + 0.00099206 prot_Q00536 [extracellular] => ADP [cytosol] + phosphoprotein [cytosol]
   Genes: CDK16

163. (No76) (HMR_9577No76)
   pmet_HMR_9577 [cytosol] + 1.7361 prot_Q9Y6E0 [extracellular] => ADP [cytosol] + phosphoprotein [cytosol]
   Genes: STK24

164. (No77) (HMR_9577No77)
   pmet_HMR_9577 [cytosol] + 0.00028345 prot_P27361 [extracellular] => ADP [cytosol] + phosphoprotein [cytosol]
   Genes: MAPK3

165. (No78) (HMR_9577No78)
   pmet_HMR_9577 [cytosol] + 1.7361 prot_Q96BR1 [extracellular] => ADP [cytosol] + phosphoprotein [cytosol]
   Genes: SGK3

166. (No79) (HMR_9577No79)
   pmet_HMR_9577 [cytosol] + 5.0505e-06 prot_O43353 [extracellular] => ADP [cytosol] + phosphoprotein [cytosol]
   Genes: RIPK2

167. (No80) (HMR_9577No80)
   pmet_HMR_9577 [cytosol] + 1.7361 prot_Q13188 [extracellular] => ADP [cytosol] + phosphoprotein [cytosol]
   Genes: STK3

168. (No81) (HMR_9577No81)
   pmet_HMR_9577 [cytosol] + 1.7361 prot_Q09013 [extracellular] => ADP [cytosol] + phosphoprotein [cytosol]
   Genes: DMPK

169. (No82) (HMR_9577No82)
   pmet_HMR_9577 [cytosol] + 2.1368e-06 prot_Q8IV63 [extracellular] => ADP [cytosol] + phosphoprotein [cytosol]
   Genes: VRK3

170. (No83) (HMR_9577No83)
   5.291e-05 prot_Q9Y463 [extracellular] + pmet_HMR_9577 [cytosol] => ADP [cytosol] + phosphoprotein [cytosol]
   Genes: DYRK1B

171. (No84) (HMR_9577No84)
   pmet_HMR_9577 [cytosol] + 1.7361 prot_P31751 [extracellular] => ADP [cytosol] + phosphoprotein [cytosol]
   Genes: AKT2

172. (No85) (HMR_9577No85)
   pmet_HMR_9577 [cytosol] + 2.8058e-05 prot_Q9BZL6 [extracellular] => ADP [cytosol] + phosphoprotein [cytosol]
   Genes: PRKD2

173. (No86) (HMR_9577No86)
   pmet_HMR_9577 [cytosol] + 1.7361 prot_Q9Y2H9 [extracellular] => ADP [cytosol] + phosphoprotein [cytosol]
   Genes: MAST1

174. (No87) (HMR_9577No87)
   pmet_HMR_9577 [cytosol] + 0.00099206 prot_Q00534 [extracellular] => ADP [cytosol] + phosphoprotein [cytosol]
   Genes: CDK6

175. (No88) (HMR_9577No88)
   pmet_HMR_9577 [cytosol] + 2.1368e-06 prot_Q9UGJ0 [extracellular] => ADP [cytosol] + phosphoprotein [cytosol]
   Genes: PRKAG2

176. (No89) (HMR_9577No89)
   pmet_HMR_9577 [cytosol] + 1.7361 prot_P53667 [extracellular] => ADP [cytosol] + phosphoprotein [cytosol]
   Genes: LIMK1

177. (No90) (HMR_9577No90)
   5.291e-05 prot_Q15569 [extracellular] + pmet_HMR_9577 [cytosol] => ADP [cytosol] + phosphoprotein [cytosol]
   Genes: TESK1

178. (No91) (HMR_9577No91)
   pmet_HMR_9577 [cytosol] + 0.00028345 prot_P45983 [extracellular] => ADP [cytosol] + phosphoprotein [cytosol]
   Genes: MAPK8

179. (No92) (HMR_9577No92)
   pmet_HMR_9577 [cytosol] + 2.8058e-05 prot_P36894 [extracellular] => ADP [cytosol] + phosphoprotein [cytosol]
   Genes: BMPR1A

180. (No93) (HMR_9577No93)
   pmet_HMR_9577 [cytosol] + 0.0010684 prot_P41279 [extracellular] => ADP [cytosol] + phosphoprotein [cytosol]
   Genes: MAP3K8